results_no_weight_file (opencobra/cobratoolbox): alginate degradation
Organism: Escherichia coli str. K-12 substr. MG1655
3 reactions.
The model file names no subsystems; reactions are grouped by the subsystem or pathway that their identifiers have in BiGG, VMH, KEGG or MetaCyc, so a group may be only a fragment of its pathway.

- 2-Dehydro-3-deoxy-D-gluconate + NADP+ <-> H+ + NADPH + (4S,5S)-4,5-Dihydroxy-2,6-dioxohexanoate in the cytosol. 2-Dehydro-3-deoxy-D-gluconate:NADP+ 6-oxidoreductase, no gene assigned.
- 2-Dehydro-3-deoxy-D-gluconate + NADP+ <-> H+ + NADPH + (4S,5S)-4,5-Dihydroxy-2,6-dioxohexanoate in the extracellular space. 2-Dehydro-3-deoxy-D-gluconate:NADP+ 6-oxidoreductase, no gene assigned.
- 2-Dehydro-3-deoxy-D-gluconate + NADP+ <-> H+ + NADPH + (4S,5S)-4,5-Dihydroxy-2,6-dioxohexanoate in the periplasm. 2-Dehydro-3-deoxy-D-gluconate:NADP+ 6-oxidoreductase, no gene assigned.